Pathway: Terpenoid backbone biosynthesis - Brachyspira pilosicoli 95/1000
KEGG pathway bpo00900
Organism: Brachyspira pilosicoli 95/1000 (Prokaryotes > Bacteria > Spirochaetota > Brachyspira)
The steps and any description are KEGG's general ones. This genome's genes are matched to them by orthology.
Class: Metabolism > Metabolism of terpenoids and polyketides

Terpenoids, also known as isoprenoids, are a large class of natural products consisting of isoprene (C5) units. There are two biosynthetic pathways, the mevalonate pathway and the non-mevalonate pathway or the MEP/DOXP pathway, for the terpenoid building blocks: isopentenyl diphosphate (IPP) and dimethylallyl diphosphate (DMAPP). The action of prenyltransferases then generates higher-order building blocks: geranyl diphosphate (GPP), farsenyl diphosphate (FPP), and geranylgeranyl diphosphate (GGPP), which are the precursors of monoterpenoids (C10), sesquiterpenoids (C15), and diterpenoids (C20), respectively. Condensation of these building blocks gives rise to the precursors of sterols (C30) and carotenoids (C40). The MEP/DOXP pathway is absent in higher animals and fungi, but in green plants the MEP/DOXP and mevalonate pathways co-exist in separate cellular compartments. The MEP/DOXP pathway, operating in the plastids, is responsible for the formation of essential oil monoterpenes and linalyl acetate, some sesquiterpenes, diterpenes, and carotenoids and phytol. The mevalonate pathway, operating in the cytosol, gives rise to triterpenes, sterols, and most sesquiterpenes.

## C5 isoprenoid biosynthesis, non-mevalonate pathway (module M00096, partly present)
1) D-Glyceraldehyde 3-phosphate + Pyruvate <=> 1-Deoxy-D-xylulose 5-phosphate. Pyruvate + D-Glyceraldehyde 3-phosphate <=> 1-Deoxy-D-xylulose 5-phosphate + CO2 (R05636, EC 2.2.1.7). Catalysed by 1-deoxy-D-xylulose-5-phosphate synthase: dxs (BP951000_0060).
2) 1-Deoxy-D-xylulose 5-phosphate => 2-C-Methyl-D-erythritol 4-phosphate. 2-C-Methyl-D-erythritol 4-phosphate + NADP+ <=> 1-Deoxy-D-xylulose 5-phosphate + NADPH + H+ (R05688, EC 1.1.1.267). Catalysed by 1-deoxy-D-xylulose-5-phosphate reductoisomerase: dxr (BP951000_2163).
3) 2-C-Methyl-D-erythritol 4-phosphate => 4-(Cytidine 5'-diphospho)-2-C-methyl-D-erythritol. 2-C-Methyl-D-erythritol 4-phosphate + CTP <=> 4-(Cytidine 5'-diphospho)-2-C-methyl-D-erythritol + Diphosphate (R05633, EC 2.7.7.60). Catalysed by 2-C-methyl-D-erythritol 4-phosphate cytidylyltransferase: ispD (BP951000_1166).
4) 4-(Cytidine 5'-diphospho)-2-C-methyl-D-erythritol => 2-Phospho-4-(cytidine 5'-diphospho)-2-C-methyl-D-erythritol. 4-(Cytidine 5'-diphospho)-2-C-methyl-D-erythritol + ATP <=> 2-Phospho-4-(cytidine 5'-diphospho)-2-C-methyl-D-erythritol + ADP (R05634, EC 2.7.1.148). Catalysed by 4-diphosphocytidyl-2-C-methyl-D-erythritol kinase: ipk (BP951000_1414).
5) 2-Phospho-4-(cytidine 5'-diphospho)-2-C-methyl-D-erythritol => 2-C-Methyl-D-erythritol 2,4-cyclodiphosphate. 2-Phospho-4-(cytidine 5'-diphospho)-2-C-methyl-D-erythritol <=> 2-C-Methyl-D-erythritol 2,4-cyclodiphosphate + CMP (R05637, EC 4.6.1.12). Catalysed by 2-C-methyl-D-erythritol 2,4-cyclodiphosphate synthase: ispF (BP951000_1819).
6) 2-C-Methyl-D-erythritol 2,4-cyclodiphosphate => 1-Hydroxy-2-methyl-2-butenyl 4-diphosphate. 2-C-Methyl-D-erythritol 2,4-cyclodiphosphate + 2 Reduced ferredoxin <=> 1-Hydroxy-2-methyl-2-butenyl 4-diphosphate + H2O + 2 Oxidized ferredoxin (R08689, EC 1.17.7.1). Catalysed by (E)-4-hydroxy-3-methylbut-2-enyl-diphosphate synthase: ispG (BP951000_1046). Alternatively: 1-Hydroxy-2-methyl-2-butenyl 4-diphosphate + H2O + Oxidized flavodoxin <=> 2-C-Methyl-D-erythritol 2,4-cyclodiphosphate + Reduced flavodoxin (R10859, EC 1.17.7.3). Catalysed by (E)-4-hydroxy-3-methylbut-2-enyl-diphosphate synthase: ispG.
7) 1-Hydroxy-2-methyl-2-butenyl 4-diphosphate => Isopentenyl diphosphate. Reaction R05884. No gene is listed for this step.
8) Isopentenyl diphosphate <=> Dimethylallyl diphosphate. Reaction R01123. No gene is listed for this step.

## C10-C20 isoprenoid biosynthesis, bacteria (module M00364, partly present)
1) Dimethylallyl diphosphate + Isopentenyl diphosphate => Geranyl diphosphate. Dimethylallyl diphosphate + Isopentenyl diphosphate <=> Diphosphate + Geranyl diphosphate (R01658, EC 2.5.1.1). Catalysed by geranylgeranyl diphosphate synthase, type II: BP951000_0427.
2) Geranyl diphosphate + Isopentenyl diphosphate => trans,trans-Farnesyl diphosphate. Geranyl diphosphate + Isopentenyl diphosphate <=> Diphosphate + trans,trans-Farnesyl diphosphate (R02003, EC 2.5.1.10). Catalysed by geranylgeranyl diphosphate synthase, type II: BP951000_0427.
3) trans,trans-Farnesyl diphosphate + Isopentenyl diphosphate => Geranylgeranyl diphosphate. trans,trans-Farnesyl diphosphate + Isopentenyl diphosphate <=> Diphosphate + Geranylgeranyl diphosphate (R02061, EC 2.5.1.29). Catalysed by geranylgeranyl diphosphate synthase, type II: BP951000_0427.

## Further reactions
- Acetyl-CoA <=> Acetoacetyl-CoA. 2 Acetyl-CoA <=> CoA + Acetoacetyl-CoA (R00238, EC 2.3.1.9). Catalysed by acetyl-CoA C-acetyltransferase: BP951000_0637, BP951000_0709, yqi (BP951000_1542).
- trans,trans-Farnesyl diphosphate => di-trans,poly-cis-Undecaprenyl diphosphate. trans,trans-Farnesyl diphosphate + 8 Isopentenyl diphosphate <=> di-trans,poly-cis-Undecaprenyl diphosphate + 8 Diphosphate (R06447, EC 2.5.1.31). Catalysed by undecaprenyl diphosphate synthase: uppS (BP951000_0523).
